Transport, extracellular in an organism or community that the file does not name
Subsystem of NT5007 (franciscozorrilla/melanie_screen_GEMs), a genome-scale metabolic model of an organism or community that the file does not name. It holds 39 reactions and 24 genes.
The model file names no subsystems; reactions are grouped by the subsystem or pathway that their identifiers have in BiGG, VMH, KEGG or MetaCyc, so a group may be only a fragment of its pathway.

1. Acetaldehyde reversible transport
   Acetaldehyde [extracellular space] ⇌ Acetaldehyde [cytosol]
   Genes: none (spontaneous)

2. N-acetyl-D-mannosamine transport via PTS
   Phosphoenolpyruvate [cytosol] + N-Acetyl-D-mannosamine [extracellular space] → N-Acetyl-D-mannosamine 6-phosphate [cytosol] + Pyruvate [cytosol]
   Genes: NZ_WBOA01000003_1_1 and NZ_WBOA01000003_1_2 and NZ_WBOA01000003_1_3

3. Pyruvate transport in via proton symport
   H+ [extracellular space] + Pyruvate [extracellular space] ⇌ H+ [cytosol] + Pyruvate [cytosol]
   Genes: NZ_WBOA01000001_1_1026

4. Acetate reversible transport via proton symport
   Acetate [extracellular space] + H+ [extracellular space] ⇌ Acetate [cytosol] + H+ [cytosol]

5. Alpha ketoglutaratemalate transporter
   2-Oxoglutarate [cytosol] + L-Malate [extracellular space] ⇌ L-Malate [cytosol] + 2-Oxoglutarate [extracellular space]
   Genes: NZ_WBOA01000001_1_1043

6. L alanine reversible transport via proton symport
   L-Alanine [extracellular space] + H+ [extracellular space] ⇌ L-Alanine [cytosol] + H+ [cytosol]
   Genes: NZ_WBOA01000001_1_1

7. L arganine reversible transport via proton symport
   L-Arginine [extracellular space] + H+ [extracellular space] → L-Arginine [cytosol] + H+ [cytosol]
   Genes: NZ_WBOA01000003_1_12 or (NZ_WBOA01000002_1_498 and NZ_WBOA01000003_1_12)

8. ARGtiDF
   L-Arginine [extracellular space] ⇌ L-Arginine [cytosol]
   Genes: NZ_WBOA01000003_1_8

9. Butyrate transport via proton symport, reversible
   Butyrate (n-C4:0) [extracellular space] + H+ [extracellular space] ⇌ Butyrate (n-C4:0) [cytosol] + H+ [cytosol]

10. Benzoate transport (diffusion)
   Benzoate [extracellular space] ⇌ Benzoate [cytosol]
   Genes: none (spontaneous)

11. Choline transport via proton symport
   Choline [extracellular space] + H+ [extracellular space] ⇌ Choline [cytosol] + H+ [cytosol]

12. CO2 transporter via diffusion
   CO2 [extracellular space] ⇌ CO2 [cytosol]
   Genes: none (spontaneous)

13. M-diaminopimelic acid ABC transport
   ATP [cytosol] + H2O [cytosol] + Meso-2,6-Diaminoheptanedioate [extracellular space] → Meso-2,6-Diaminoheptanedioate [cytosol] + ADP [cytosol] + H+ [cytosol] + Phosphate [cytosol]

14. D lactate transport via proton symport
   H+ [extracellular space] + D-Lactate [extracellular space] ⇌ H+ [cytosol] + D-Lactate [cytosol]
   Genes: NZ_WBOA01000003_1_77

15. Deoxyribose transport via ABC system
   ATP [cytosol] + H2O [cytosol] + Deoxyribose [extracellular space] → ADP [cytosol] + H+ [cytosol] + Phosphate [cytosol] + Deoxyribose [cytosol]
   Genes: NZ_WBOA01000002_1_149

16. Fructose transport via PEP:Pyr PTS (f6p generating)
   Phosphoenolpyruvate [cytosol] + D-Fructose [extracellular space] → D-Fructose 6-phosphate [cytosol] + Pyruvate [cytosol]
   Genes: NZ_WBOA01000003_1_1 and NZ_WBOA01000003_1_2 and NZ_WBOA01000003_1_3

17. Glyceraldehyde facilitated diffusion
   D-Glyceraldehyde [extracellular space] ⇌ D-Glyceraldehyde [cytosol]

18. Glycerol transport via channel
   Glycerol [cytosol] ⇌ Glycerol [extracellular space]
   Genes: NZ_WBOA01000001_1_1069

19. Glycine reversible transport via proton symport
   Glycine [extracellular space] + H+ [extracellular space] ⇌ Glycine [cytosol] + H+ [cytosol]
   Genes: NZ_WBOA01000001_1_1 or NZ_WBOA01000002_1_303 or NZ_WBOA01000003_1_6

20. Guanine reversible transport via proton symport
   Guanine [extracellular space] + H+ [extracellular space] → Guanine [cytosol] + H+ [cytosol]
   Genes: NZ_WBOA01000002_1_438

21. H2O transport via diffusion
   H2O [extracellular space] ⇌ H2O [cytosol]
   Genes: none (spontaneous)

22. H2St
   Hydrogen sulfide [extracellular space] ⇌ Hydrogen sulfide [cytosol]
   Genes: none (spontaneous)

23. Hypoxanthine reversible transport via proton symport
   H+ [extracellular space] + Hypoxanthine [extracellular space] → H+ [cytosol] + Hypoxanthine [cytosol]
   Genes: NZ_WBOA01000002_1_438

24. Potassium reversible transport  via proton symport
   H+ [extracellular space] + Potassium [extracellular space] → H+ [cytosol] + Potassium [cytosol]
   Genes: NZ_WBOA01000002_1_251

25. L lactate reversible transport via proton symport
   H+ [extracellular space] + L-Lactate [extracellular space] ⇌ H+ [cytosol] + L-Lactate [cytosol]
   Genes: NZ_WBOA01000001_1_1026

26. LYStiDF
   L-Lysine [extracellular space] ⇌ L-Lysine [cytosol]
   Genes: NZ_WBOA01000003_1_8

27. Maltopentaose transport via ABC system
   ATP [cytosol] + H2O [cytosol] + Maltopentaose [extracellular space] → ADP [cytosol] + H+ [cytosol] + Maltopentaose [cytosol] + Phosphate [cytosol]
   Genes: NZ_WBOA01000001_1_615 and NZ_WBOA01000002_1_188

28. Maltotetraose transport via ABC system, EC 3.6.3
   ATP [cytosol] + H2O [cytosol] + Maltotetraose [extracellular space] → ADP [cytosol] + H+ [cytosol] + Maltotetraose [cytosol] + Phosphate [cytosol]
   Genes: NZ_WBOA01000001_1_615 and NZ_WBOA01000002_1_188

29. Sodium proton antiporter  HNA is 11
   Sodium [cytosol] + H+ [extracellular space] → H+ [cytosol] + Sodium [extracellular space]
   Genes: NZ_WBOA01000001_1_62 or NZ_WBOA01000002_1_242

30. Sodium proton antiporter (H:NA is 1.5)
   2 Sodium [cytosol] + 3 H+ [extracellular space] → 3 H+ [cytosol] + 2 Sodium [extracellular space]
   Genes: NZ_WBOA01000002_1_297

31. Ammonia reversible transport
   Ammonium [extracellular space] ⇌ Ammonium [cytosol]
   Genes: none (spontaneous)

32. NMN transport via NMN glycohydrolase, EC 3.2.2.14
   H2O [cytosol] + NMN [extracellular space] → H+ [cytosol] + Nicotinamide [cytosol] + Alpha-D-Ribose 5-phosphate [cytosol]

33. O2 transport  diffusion
   O2 [extracellular space] ⇌ O2 [cytosol]
   Genes: none (spontaneous)

34. Pantothenate sodium symporter
   Sodium [extracellular space] + (R)-Pantothenate [extracellular space] ⇌ Sodium [cytosol] + (R)-Pantothenate [cytosol]

35. Spermidine transport out via proton antiport
   Spermidine [cytosol] + H+ [extracellular space] → H+ [cytosol] + Spermidine [extracellular space]
   Genes: NZ_WBOA01000001_1_1040

36. Succinate transport via proton symport
   H+ [extracellular space] + Succinate [extracellular space] ⇌ H+ [cytosol] + Succinate [cytosol]

37. Xanthine reversible transport
   Xanthine [extracellular space] ⇌ Xanthine [cytosol]
   Genes: NZ_WBOA01000002_1_179

38. Ornithine transport via diffusion
   Ornithine [extracellular space] ⇌ Ornithine [cytosol]
   Genes: NZ_WBOA01000003_1_8

39. Putrescine/ornithine antiporter
   Ornithine [cytosol] + Putrescine [extracellular space] ⇌ Putrescine [cytosol] + Ornithine [extracellular space]
   Genes: NZ_WBOA01000001_1_981